MetaCyc:L-isoleucine biosynthesis I (from threonine) in an organism or community that the file does not name
Subsystem of Model Exported from COBRA Toolbox (emilpaulitz/PCM), a genome-scale metabolic model of an organism or community that the file does not name. It holds 4 reactions and 3 genes.

reaction | equation | compartment | EC | gene rule | PMID
R05070: (R)-2,3-Dihydroxy-3-methylpentanoate hydro-lyase | (R)-2,3-Dihydroxy-3-methylpentanoate → H2O, water + (S)-3-Methyl-2-oxopentanoic acid | chloroplast | 4.2.1.9 | ATws_4_3G32930 | -
R02199_REV: L-Isoleucine:2-oxoglutarate aminotransferase (reversible) | Glutamate + (S)-3-Methyl-2-oxopentanoic acid → alpha-Ketoglutarate, 2-Oxoglutarate + H+, proton + L-Isoleucine | chloroplast | 2.6.1.42 | ATws_4_3G45020 | -
R02199: L-Isoleucine:2-oxoglutarate aminotransferase | alpha-Ketoglutarate, 2-Oxoglutarate + H+, proton + L-Isoleucine → Glutamate + (S)-3-Methyl-2-oxopentanoic acid | chloroplast | 2.6.1.42 | ATws_4_3G45020 | -
R08648: pyruvate:2-oxobutanoate acetaldehydetransferase (decarboxylating) | Pyruvate + 2 H+, proton + 2-Oxobutanoate → (S)-2-Aceto-2-hydroxybutanoate + CO2, carbon dioxide | chloroplast | 2.2.1.6 | ATws_4_3G43950 | -

Genes: ATws_4_3G45020, ATws_4_3G32930, ATws_4_3G43950